A KEGG organism pathway
Organism: Streptomyces sp. N50 (Prokaryotes > Bacteria > Actinomycetota > Streptomyces)
The steps and any description are KEGG's general ones. This genome's genes are matched to them by orthology.
Only part of this genome's gene assignments is listed here. (part 2 of 4)

## Reaction sequence 22
8. Sirohydrochlorin <=> Siroheme. Siroheme + 2 H+ <=> Fe2+ + Sirohydrochlorin (R02864, EC 4.99.1.4). Catalysed by uroporphyrin-III C-methyltransferase / precorrin-2 dehydrogenase / sirohydrochlorin ferrochelatase: cobA.

## Reaction sequence 23 (genes listed for only part of it)
1. L-Lysine <=> Cadaverine. L-Lysine <=> Cadaverine + CO2 (R00462, EC 4.1.1.18). Catalysed by lysine decarboxylase: desA (R2B38_13700).
2. Cadaverine <=> 5-Aminopentanal. Cadaverine + 2-Oxoglutarate <=> 5-Aminopentanal + L-Glutamate (R12214, EC 2.6.1.82). Catalysed by putrescine aminotransferase: R2B38_27175.
3. 5-Aminopentanal <=> 5-Aminopentanoate. Reaction R12215.
4. 5-Aminopentanoate <=> 5-Oxopentanoate. 5-Aminopentanoate + 2-Oxoglutarate <=> 5-Oxopentanoate + L-Glutamate (R02274, EC 2.6.1.48). Catalysed by 4-aminobutyrate aminotransferase / (S)-3-amino-2-methylpropionate transaminase / 5-aminovalerate transaminase: gabT.
5. 5-Oxopentanoate <=> Glutarate. 5-Oxopentanoate + NAD+ + H2O <=> Glutarate + NADH + H+ (R02401, EC 1.2.1.20). Catalysed by succinate-semialdehyde dehydrogenase / glutarate-semialdehyde dehydrogenase: R2B38_50355.
6. Glutarate + 2-Oxoglutarate <=> (S)-2-Hydroxyglutarate + Succinate. Reaction R12216.
7. (S)-2-Hydroxyglutarate <=> 2-Oxoglutarate. (S)-2-Hydroxyglutarate + Quinone <=> 2-Oxoglutarate + Hydroquinone (R12217, EC 1.1.5.13). Catalysed by (S)-2-hydroxyglutarate dehydrogenase: lhgO (R2B38_18715), lhgO (R2B38_48730).

## Reaction sequence 24 (genes listed for only part of it)
1. ADP <=> dADP. Reaction R02017.
2. dADP <=> dATP. ATP + dADP <=> ADP + dATP (R01137, EC 2.7.4.6). Catalysed by nucleoside-diphosphate kinase: ndk.
3. New starting compound: GDP <=> dGDP. Reaction R02019.
4. dGDP <=> dGTP. ATP + dGDP <=> ADP + dGTP (R01857, EC 2.7.4.6). Catalysed by nucleoside-diphosphate kinase: ndk.
5. New starting compound: CDP <=> dCDP. Reaction R02024.
6. dCDP <=> dCTP. ATP + dCDP <=> ADP + dCTP (R02326, EC 2.7.4.6). Catalysed by nucleoside-diphosphate kinase: ndk.
7. New starting compound: UDP <=> dUDP. Reaction R02018.
8. dUDP <=> dUTP. Reaction R02331 (ndk), as in step 2 of reaction sequence 5.

## Reaction sequence 25 (genes listed for only part of it)
1. IMP <=> Xanthosine 5'-phosphate. Reaction R01130.
2. Xanthosine 5'-phosphate <=> GMP. ATP + Xanthosine 5'-phosphate + Ammonia <=> AMP + Diphosphate + GMP (R01230, EC 6.3.5.2). Catalysed by GMP synthase (glutamine-hydrolysing): guaA (R2B38_25330). Alternatively: ATP + Xanthosine 5'-phosphate + L-Glutamine + H2O <=> AMP + Diphosphate + GMP + L-Glutamate (R01231, EC 6.3.5.2). Catalysed by GMP synthase (glutamine-hydrolysing): guaA.
3. GMP <=> GDP. Reaction R00332.
4. GDP <=> GTP. ATP + GDP <=> ADP + GTP (R00330, EC 2.7.4.6). Catalysed by nucleoside-diphosphate kinase: ndk.

## Reaction sequence 26 (genes listed for only part of it)
1. UMP <=> UDP. ATP + UMP <=> ADP + UDP (R00158, EC 2.7.4.22). Catalysed by uridylate kinase: pyrH (R2B38_30520).
2. UDP <=> UTP. ATP + UDP <=> ADP + UTP (R00156, EC 2.7.4.6). Catalysed by nucleoside-diphosphate kinase: ndk.
3. UTP <=> CTP. Reaction R00571 or R00573.
4. CTP <=> CDP. ATP + CDP <=> ADP + CTP (R00570, EC 2.7.4.6). Catalysed by nucleoside-diphosphate kinase: ndk.

## Reaction sequence 27 (genes listed for only part of it)
1. Acetyl-CoA + Oxaloacetate <=> Citrate. Citrate + CoA <=> Acetyl-CoA + H2O + Oxaloacetate (R00351, EC 2.3.3.1). Catalysed by citrate synthase: R2B38_31680.
2. Citrate <=> cis-Aconitate. Reaction R01325.
3. cis-Aconitate <=> Isocitrate. Reaction R01900.
4. Isocitrate <=> Glyoxylate. Reaction R00479.
5. Acetyl-CoA + Glyoxylate <=> (S)-Malate. (S)-Malate + CoA <=> Acetyl-CoA + H2O + Glyoxylate (R00472, EC 2.3.3.9). Catalysed by malate synthase: aceB (R2B38_34160).
6. (S)-Malate <=> Oxaloacetate. Reaction R00342 (R2B38_25575), as in step 2 of reaction sequence 16.

## Reaction sequence 28 (genes listed for only part of it)
1. L-Aspartate <=> 4-Phospho-L-aspartate. Reaction R00480 (R2B38_21965), as in step 1 of reaction sequence 4.
2. 4-Phospho-L-aspartate <=> L-Aspartate 4-semialdehyde. Reaction R02291.
3. L-Aspartate 4-semialdehyde <=> L-Homoserine. Reaction R01773 or R01775.
4. L-Homoserine <=> O-Phospho-L-homoserine. ATP + L-Homoserine <=> ADP + O-Phospho-L-homoserine (R01771, EC 2.7.1.39). Catalysed by homoserine kinase: thrB (R2B38_28820).
5. O-Phospho-L-homoserine <=> L-Threonine. O-Phospho-L-homoserine + H2O <=> L-Threonine + Orthophosphate (R01466, EC 4.2.3.1). Catalysed by threonine synthase: thrC (R2B38_17530), thrC (R2B38_28815).

## Reaction sequence 29 (genes listed for only part of it)
1. Glycine + Lipoylprotein <=> [Protein]-S8-aminomethyldihydrolipoyllysine + CO2. Reaction R03425.
2. [Protein]-S8-aminomethyldihydrolipoyllysine + Tetrahydrofolate <=> Dihydrolipoylprotein + 5,10-Methylenetetrahydrofolate + Ammonia (R04125, EC 2.1.2.10). Catalysed by glycine cleavage system T protein (aminomethyltransferase): gcvT (R2B38_29605).
3. Dihydrolipoylprotein <=> Lipoylprotein. Dihydrolipoylprotein + NAD+ <=> Lipoylprotein + NADH + H+ (R03815, EC 1.8.1.4). Catalysed by dihydrolipoyl dehydrogenase: lpdA (R2B38_09665), lpdA (R2B38_30710), lpdA (R2B38_45605).
4. From the substrate of step 2: Glycine + Tetrahydrofolate <=> Ammonia + 5,10-Methylenetetrahydrofolate. Glycine + Tetrahydrofolate + NAD+ <=> 5,10-Methylenetetrahydrofolate + Ammonia + CO2 + NADH + H+ (R01221, EC 1.4.1.27). Catalysed by dihydrolipoyl dehydrogenase: lpdA; glycine cleavage system T protein (aminomethyltransferase): gcvT; glycine cleavage system H protein: gcvH (R2B38_29600).

## Reaction sequence 30 (genes listed for only part of it)
1. D-Glucose 1-phosphate <=> ADP-glucose. ATP + D-Glucose 1-phosphate <=> Diphosphate + ADP-glucose (R00948, EC 2.7.7.27). Catalysed by glucose-1-phosphate adenylyltransferase: glgC (R2B38_38310).
2. ADP-glucose <=> Amylose. Reaction R02421.
3. Amylose <=> Starch. Reaction R02110.
4. Starch <=> Maltodextrin. Reaction R11261.
5. Maltodextrin <=> 1-alpha-D-[(1->4)-alpha-D-Glucosyl](n-1)-alpha-D-glucopyranoside (R01824, EC 5.4.99.15). Catalysed by (1->4)-alpha-D-glucan 1-alpha-D-glucosylmutase: treY (R2B38_33150).
6. 1-alpha-D-[(1->4)-alpha-D-Glucosyl](n-1)-alpha-D-glucopyranoside <=> alpha,alpha-Trehalose. 1-alpha-D-[(1->4)-alpha-D-Glucosyl](n-1)-alpha-D-glucopyranoside + H2O <=> alpha,alpha-Trehalose + Maltodextrin (R11256, EC 3.2.1.141). Catalysed by maltooligosyltrehalose trehalohydrolase: treZ (R2B38_33120).

## Reaction sequence 31 (genes listed for only part of it)
1. Chorismate <=> Prephenate (R01715, EC 5.4.99.5). Catalysed by chorismate mutase: aroH (R2B38_06980).
2. Prephenate <=> Phenylpyruvate. Prephenate <=> Phenylpyruvate + H2O + CO2 (R01373, EC 4.2.1.51). Catalysed by prephenate dehydratase: pheA (R2B38_19675).
3. Phenylpyruvate <=> L-Phenylalanine. Reaction R00694.

## Reaction sequence 32 (genes listed for only part of it)
1. L-Glutamate <=> L-Glutamyl 5-phosphate. ATP + L-Glutamate <=> ADP + L-Glutamyl 5-phosphate (R00239, EC 2.7.2.11). Catalysed by glutamate 5-kinase: proB (R2B38_12470).
2. L-Glutamyl 5-phosphate <=> L-Glutamate 5-semialdehyde. Reaction R03313.
3. L-Glutamate 5-semialdehyde <=> (S)-1-Pyrroline-5-carboxylate. L-Glutamate 5-semialdehyde <=> (S)-1-Pyrroline-5-carboxylate + H2O (R03314). Non-enzymatic.
4. (S)-1-Pyrroline-5-carboxylate <=> L-Proline. L-Proline + NADP+ <=> (S)-1-Pyrroline-5-carboxylate + NADPH + H+ (R01251, EC 1.5.1.2). Catalysed by pyrroline-5-carboxylate reductase: proC (R2B38_23435).

## Reaction sequence 33 (genes listed for only part of it)
1. D-Galactose <=> alpha-D-Galactose. Reaction R10619.
2. alpha-D-Galactose <=> alpha-D-Galactose 1-phosphate. ATP + alpha-D-Galactose <=> ADP + alpha-D-Galactose 1-phosphate (R01092, EC 2.7.1.6). Catalysed by galactokinase: galK (R2B38_15870).
3. alpha-D-Galactose 1-phosphate + UDP-glucose <=> UDP-alpha-D-galactose + D-Glucose 1-phosphate. Reaction R00955.
4. UDP-alpha-D-galactose <=> UDP-glucose. UDP-glucose <=> UDP-alpha-D-galactose (R00291, EC 5.1.3.2). Catalysed by UDP-glucose 4-epimerase: galE (R2B38_15875).

## Further reactions
Acetyl-[acyl-carrier protein] + Malonyl-[acyl-carrier protein] <=> Acetoacetyl-[acp]. Acetyl-[acyl-carrier protein] + Malonyl-[acyl-carrier protein] <=> Acetoacetyl-[acp] + CO2 + Acyl-carrier protein (R04355, EC 2.3.1.179). Catalysed by 3-oxoacyl-[acyl-carrier-protein] synthase II: R2B38_11635, R2B38_28555.
Butyryl-[acp] + Malonyl-[acyl-carrier protein] <=> 3-Oxohexanoyl-[acp]. Butyryl-[acp] + Malonyl-[acyl-carrier protein] <=> 3-Oxohexanoyl-[acp] + CO2 + Acyl-carrier protein (R04952, EC 2.3.1.179). Catalysed by 3-oxoacyl-[acyl-carrier-protein] synthase II: R2B38_11635, R2B38_28555.
Hexanoyl-[acp] + Malonyl-[acyl-carrier protein] <=> 3-Oxooctanoyl-[acp]. Hexanoyl-[acp] + Malonyl-[acyl-carrier protein] <=> 3-Oxooctanoyl-[acp] + CO2 + Acyl-carrier protein (R04957, EC 2.3.1.179). Catalysed by 3-oxoacyl-[acyl-carrier-protein] synthase II: R2B38_11635, R2B38_28555.
Octanoyl-[acp] + Malonyl-[acyl-carrier protein] <=> 3-Oxodecanoyl-[acp]. Octanoyl-[acp] + Malonyl-[acyl-carrier protein] <=> 3-Oxodecanoyl-[acp] + CO2 + Acyl-carrier protein (R04960, EC 2.3.1.179). Catalysed by 3-oxoacyl-[acyl-carrier-protein] synthase II: R2B38_11635, R2B38_28555.
Decanoyl-[acp] + Malonyl-[acyl-carrier protein] <=> 3-Oxododecanoyl-[acp]. Decanoyl-[acp] + Malonyl-[acyl-carrier protein] <=> 3-Oxododecanoyl-[acp] + CO2 + Acyl-carrier protein (R04963, EC 2.3.1.179). Catalysed by 3-oxoacyl-[acyl-carrier-protein] synthase II: R2B38_11635, R2B38_28555.
Dodecanoyl-[acyl-carrier protein] + Malonyl-[acyl-carrier protein] <=> 3-Oxotetradecanoyl-[acp]. Dodecanoyl-[acyl-carrier protein] + Malonyl-[acyl-carrier protein] <=> 3-Oxotetradecanoyl-[acp] + CO2 + Acyl-carrier protein (R04726, EC 2.3.1.179). Catalysed by 3-oxoacyl-[acyl-carrier-protein] synthase II: R2B38_11635, R2B38_28555.
Tetradecanoyl-[acp] + Malonyl-[acyl-carrier protein] <=> 3-Oxohexadecanoyl-[acp]. Tetradecanoyl-[acp] + Malonyl-[acyl-carrier protein] <=> 3-Oxohexadecanoyl-[acp] + CO2 + Acyl-carrier protein (R04968, EC 2.3.1.179). Catalysed by 3-oxoacyl-[acyl-carrier-protein] synthase II: R2B38_11635, R2B38_28555.
3-Oxopalmitoyl-CoA <=> Tetradecanoyl-CoA + Acetyl-CoA. Tetradecanoyl-CoA + Acetyl-CoA <=> CoA + 3-Oxopalmitoyl-CoA (R03991, EC 2.3.1.16). Catalysed by acetyl-CoA acyltransferase: R2B38_04125, R2B38_10860, R2B38_43955.
3-Oxotetradecanoyl-CoA <=> Lauroyl-CoA + Acetyl-CoA. Lauroyl-CoA + Acetyl-CoA <=> CoA + 3-Oxotetradecanoyl-CoA (R03858, EC 2.3.1.16). Catalysed by acetyl-CoA acyltransferase: R2B38_04125, R2B38_10860, R2B38_43955.
3-Oxododecanoyl-CoA <=> Decanoyl-CoA + Acetyl-CoA. Decanoyl-CoA + Acetyl-CoA <=> CoA + 3-Oxododecanoyl-CoA (R04742, EC 2.3.1.16). Catalysed by acetyl-CoA acyltransferase: R2B38_04125, R2B38_10860, R2B38_43955.
3-Oxodecanoyl-CoA <=> Octanoyl-CoA + Acetyl-CoA. Octanoyl-CoA + Acetyl-CoA <=> CoA + 3-Oxodecanoyl-CoA (R03778, EC 2.3.1.16). Catalysed by acetyl-CoA acyltransferase: R2B38_04125, R2B38_10860, R2B38_43955.
3-Oxooctanoyl-CoA <=> Hexanoyl-CoA + Acetyl-CoA. Hexanoyl-CoA + Acetyl-CoA <=> CoA + 3-Oxooctanoyl-CoA (R04747, EC 2.3.1.16). Catalysed by acetyl-CoA acyltransferase: R2B38_04125, R2B38_10860, R2B38_43955.
3-Oxohexanoyl-CoA <=> Butanoyl-CoA + Acetyl-CoA. Acetyl-CoA + Butanoyl-CoA <=> CoA + 3-Oxohexanoyl-CoA (R01177, EC 2.3.1.16). Catalysed by acetyl-CoA acyltransferase: R2B38_04125, R2B38_10860, R2B38_43955.
Acetoacetyl-CoA <=> Acetyl-CoA. 2 Acetyl-CoA <=> CoA + Acetoacetyl-CoA (R00238, EC 2.3.1.16). Catalysed by acetyl-CoA acyltransferase: R2B38_04125, R2B38_10860, R2B38_43955.
(R)-Methylmalonyl-CoA <=> Succinyl-CoA (R00833, EC 5.4.99.2). Catalysed by methylmalonyl-CoA mutase, C-terminal domain: R2B38_48480.
7,9,12-Octaketide intermediate 1 <=> 7,9,12-Octaketide intermediate 2. 7,9,12-Octaketide intermediate 1 + NADPH + H+ <=> 7,9,12-Octaketide intermediate 2 + NADP+ (R09262, EC 1.1.1.-). Catalysed by ketoreductase: fabG (R2B38_43155).
18-Carbamoyl-3,5,7,9,11,13,15,17-octaoxooctadecanoyl-[acp] <=> C-9 Reduced nonaketamide. 18-Carbamoyl-3,5,7,9,11,13,15,17-octaoxooctadecanoyl-[acp] + NADPH + H+ <=> C-9 Reduced nonaketamide + NADP+ (R06642, EC 1.1.1.-). Catalysed by ketoreductase: fabG.
7,9,12-Decaketide intermediate 1 <=> 7,9,12-Decaketide intermediate 2. 7,9,12-Decaketide intermediate 1 + NADPH + H+ <=> 7,9,12-Decaketide intermediate 2 + NADP+ (R09263, EC 1.1.1.-). Catalysed by ketoreductase: fabG.
Long-chain trans-2-enoyl-[acyl-carrier protein] => Long-chain acyl-[acyl-carrier protein]. Long-chain acyl-[acyl-carrier protein] + NAD+ <=> Long-chain trans-2-enoyl-[acyl-carrier protein] + NADH + H+ (R13261, EC 1.3.1.118). Catalysed by meromycolic acid enoyl-[acyl-carrier protein] reductase: fabI (R2B38_07290).
Very-long-chain trans-2-enoyl-[acyl-carrier protein] => Very-long-chain acyl-[acyl-carrier protein]. Very-long-chain acyl-[acyl-carrier protein] + NAD+ <=> Very-long-chain trans-2-enoyl-[acyl-carrier protein] + NADH + H+ (R13265, EC 1.3.1.118). Catalysed by meromycolic acid enoyl-[acyl-carrier protein] reductase: fabI.
Ultra-long-chain mono-unsaturated trans-2-enoyl-[acyl-carrier protein] <=> Ultra-long-chain mono-unsaturated acyl-[acyl-carrier protein]. Ultra-long-chain mono-unsaturated acyl-[acyl-carrier protein] + NAD+ <=> Ultra-long-chain mono-unsaturated trans-2-enoyl-[acyl-carrier protein] + NADH + H+ (R13269, EC 1.3.1.118). Catalysed by meromycolic acid enoyl-[acyl-carrier protein] reductase: fabI.
Ultra-long-chain di-unsaturated trans-2-enoyl-[acyl-carrier protein] <=> Ultra-long-chain di-unsaturated acyl-[acyl-carrier protein]. Ultra-long-chain di-unsaturated acyl-[acyl-carrier protein] + NAD+ <=> Ultra-long-chain di-unsaturated trans-2-enoyl-[acyl-carrier protein] + NADH + H+ (R13273, EC 1.3.1.118). Catalysed by meromycolic acid enoyl-[acyl-carrier protein] reductase: fabI.
2-Hydroxy-2,4-pentadienoate <=> 4-Hydroxy-2-oxopentanoate. 2-Hydroxy-2,4-pentadienoate + H2O <=> 4-Hydroxy-2-oxopentanoate (R02601, EC 4.2.1.80). Catalysed by 2-keto-4-pentenoate hydratase: mhpD (R2B38_42055).
3-Oxo-OPC8-CoA <=> OPC6-CoA. OPC6-CoA + Acetyl-CoA <=> CoA + 3-Oxo-OPC8-CoA (R07891, EC 2.3.1.16). Catalysed by acetyl-CoA acyltransferase: R2B38_04125, R2B38_10860, R2B38_43955.
3-Oxo-OPC6-CoA <=> OPC4-CoA. OPC4-CoA + Acetyl-CoA <=> CoA + 3-Oxo-OPC6-CoA (R07895, EC 2.3.1.16). Catalysed by acetyl-CoA acyltransferase: R2B38_04125, R2B38_10860, R2B38_43955.
3-Oxo-OPC4-CoA <=> (+)-7-Isojasmonic acid CoA. (+)-7-Isojasmonic acid CoA + Acetyl-CoA <=> CoA + 3-Oxo-OPC4-CoA (R07899, EC 2.3.1.16). Catalysed by acetyl-CoA acyltransferase: R2B38_04125, R2B38_10860, R2B38_43955.
Pyruvate <=> Phosphoenolpyruvate. ATP + Pyruvate + Orthophosphate <=> AMP + Phosphoenolpyruvate + Diphosphate (R00206, EC 2.7.9.1). Catalysed by pyruvate, orthophosphate dikinase: ppdK (R2B38_11855).
Succinate <=> Succinyl-CoA. ATP + Succinate + CoA <=> ADP + Orthophosphate + Succinyl-CoA (R00405, EC 6.2.1.5). Catalysed by succinyl-CoA synthetase alpha subunit: sucD (R2B38_25460), sucD (R2B38_35225); succinyl-CoA synthetase beta subunit: sucC (R2B38_25455), sucC (R2B38_35220).
2-Oxoglutarate <=> L-Glutamate. L-Glutamate + NADP+ + H2O <=> 2-Oxoglutarate + Ammonia + NADPH + H+ (R00248, EC 1.4.1.13). Catalysed by glutamate synthase (NADPH) small chain: R2B38_08385.
D-Glyceraldehyde 3-phosphate <=> Glycerone phosphate (R01015, EC 5.3.1.1). Catalysed by triosephosphate isomerase (TIM): tpiA (R2B38_08155).
D-Fructose 1,6-bisphosphate <=> D-Fructose 6-phosphate. D-Fructose 1,6-bisphosphate + H2O <=> D-Fructose 6-phosphate + Orthophosphate (R00762, EC 3.1.3.11). Catalysed by fructose-1,6-bisphosphatase II: glpX (R2B38_27070).
GTP <=> Formamidopyrimidine nucleoside triphosphate. GTP + H2O <=> Formamidopyrimidine nucleoside triphosphate (R00428, EC 3.5.4.16). Catalysed by GTP cyclohydrolase IA: folE (R2B38_23140).
Formamidopyrimidine nucleoside triphosphate <=> 2,5-Diaminopyrimidine nucleoside triphosphate. Formamidopyrimidine nucleoside triphosphate + H2O <=> 2,5-Diaminopyrimidine nucleoside triphosphate + Formate (R05046, EC 3.5.4.16). Catalysed by GTP cyclohydrolase IA: folE.
2,5-Diaminopyrimidine nucleoside triphosphate <=> 2,5-Diamino-6-(5'-triphosphoryl-3',4'-trihydroxy-2'-oxopentyl)-amino-4-oxopyrimidine (R05048, EC 3.5.4.16). Catalysed by GTP cyclohydrolase IA: folE.
2,5-Diamino-6-(5'-triphosphoryl-3',4'-trihydroxy-2'-oxopentyl)-amino-4-oxopyrimidine <=> 7,8-Dihydroneopterin 3'-triphosphate. 7,8-Dihydroneopterin 3'-triphosphate + H2O <=> 2,5-Diamino-6-(5'-triphosphoryl-3',4'-trihydroxy-2'-oxopentyl)-amino-4-oxopyrimidine (R04639, EC 3.5.4.16). Catalysed by GTP cyclohydrolase IA: folE.
7,8-Dihydroneopterin <=> 6-(Hydroxymethyl)-7,8-dihydropterin. 7,8-Dihydroneopterin <=> Glycolaldehyde + 6-(Hydroxymethyl)-7,8-dihydropterin (R03504, EC 4.1.2.25). Catalysed by 7,8-dihydroneopterin aldolase/epimerase/oxygenase: folB (R2B38_23155).
6-(Hydroxymethyl)-7,8-dihydropterin <=> 6-Hydroxymethyl-7,8-dihydropterin diphosphate. ATP + 6-(Hydroxymethyl)-7,8-dihydropterin <=> AMP + 6-Hydroxymethyl-7,8-dihydropterin diphosphate (R03503, EC 2.7.6.3). Catalysed by 2-amino-4-hydroxy-6-hydroxymethyldihydropteridine diphosphokinase: folK (R2B38_23150).
6-(Hydroxymethyl)-7,8-dihydropterin <=> Dihydropteroate. 6-(Hydroxymethyl)-7,8-dihydropterin + 4-Aminobenzoate <=> Dihydropteroate + H2O (R03066, EC 2.5.1.15). Catalysed by dihydropteroate synthase: folP (R2B38_23165), folP (R2B38_35370).
6-Hydroxymethyl-7,8-dihydropterin diphosphate <=> Dihydropteroate. 6-Hydroxymethyl-7,8-dihydropterin diphosphate + 4-Aminobenzoate <=> Diphosphate + Dihydropteroate (R03067, EC 2.5.1.15). Catalysed by dihydropteroate synthase: folP.
5-Methylthio-D-ribose <=> S-Methyl-5-thio-D-ribose 1-phosphate. ATP + 5-Methylthio-D-ribose <=> ADP + S-Methyl-5-thio-D-ribose 1-phosphate (R04143, EC 2.7.1.100). Catalysed by 5-methylthioribose kinase: mtnK (R2B38_06210).
S-Methyl-5-thio-D-ribose 1-phosphate <=> S-Methyl-5-thio-D-ribulose 1-phosphate (R04420, EC 5.3.1.23). Catalysed by methylthioribose-1-phosphate isomerase: mtnA (R2B38_06245), mtnA (R2B38_15020).
S-Methyl-5-thio-D-ribulose 1-phosphate <=> 2,3-Diketo-5-methylthiopentyl-1-phosphate. S-Methyl-5-thio-D-ribulose 1-phosphate <=> 2,3-Diketo-5-methylthiopentyl-1-phosphate + H2O (R07392, EC 4.2.1.109). Catalysed by methylthioribulose-1-phosphate dehydratase: mtnB (R2B38_06240).
2,3-Diketo-5-methylthiopentyl-1-phosphate <=> 1,2-Dihydroxy-5-(methylthio)pent-1-en-3-one. 2,3-Diketo-5-methylthiopentyl-1-phosphate + H2O <=> 1,2-Dihydroxy-5-(methylthio)pent-1-en-3-one + Orthophosphate (R07395, EC 3.1.3.77). Catalysed by enolase-phosphatase E1: mtnC (R2B38_06235).
Cobalt-sirohydrochlorin <=> Cobalt-factor III. Cobalt-sirohydrochlorin + S-Adenosyl-L-methionine <=> Cobalt-factor III + S-Adenosyl-L-homocysteine (R05808, EC 2.1.1.151). Catalysed by precorrin-2/cobalt-factor-2 C20-methyltransferase: cobI.
Cobalt-factor III <=> Cobalt-precorrin 4. S-Adenosyl-L-methionine + Cobalt-factor III + Reduced acceptor <=> S-Adenosyl-L-homocysteine + Cobalt-precorrin 4 + Acceptor (R11580, EC 2.1.1.272). Catalysed by cobalt-precorrin 5A hydrolase / cobalt-factor III methyltransferase / precorrin-3B C17-methyltransferase: cobJ.
Cobalt-precorrin 4 <=> Cobalt-precorrin 5A. Cobalt-precorrin 4 + S-Adenosyl-L-methionine <=> Cobalt-precorrin 5A + S-Adenosyl-L-homocysteine (R05810, EC 2.1.1.271). Catalysed by precorrin-4/cobalt-precorrin-4 C11-methyltransferase: cobM.
Cobalt-precorrin 5A <=> Cobalt-precorrin 5B. Cobalt-precorrin 5A + H2O <=> Cobalt-precorrin 5B + Acetaldehyde (R07772, EC 3.7.1.12). Catalysed by cobalt-precorrin 5A hydrolase / cobalt-factor III methyltransferase / precorrin-3B C17-methyltransferase: cobJ.
Cobalt-dihydro-precorrin 6 <=> Cobalt-precorrin 7. Cobalt-dihydro-precorrin 6 + S-Adenosyl-L-methionine <=> Cobalt-precorrin 7 + S-Adenosyl-L-homocysteine + CO2 (R07774, EC 2.1.1.196). Catalysed by precorrin-6B C5,15-methyltransferase / cobalt-precorrin-6B C5,C15-methyltransferase: cbiE.
Cobalt-precorrin 7 <=> Cobalt-precorrin 8. Cobalt-precorrin 7 + S-Adenosyl-L-methionine <=> Cobalt-precorrin 8 + S-Adenosyl-L-homocysteine (R07775, EC 2.1.1.289). Catalysed by precorrin-6B C5,15-methyltransferase / cobalt-precorrin-6B C5,C15-methyltransferase: cbiE.
Cobalt-precorrin 8 <=> Cobyrinate (R05814, EC 5.4.99.60). Catalysed by precorrin-8X/cobalt-precorrin-8 methylmutase: R2B38_07570.
Pyruvate <=> (S)-2-Acetolactate. (S)-2-Acetolactate + CO2 <=> 2 Pyruvate (R00226, EC 2.2.1.6). Catalysed by acetolactate synthase I/III small subunit: ilvN (R2B38_29860).
2-Oxobutanoate <=> (S)-2-Aceto-2-hydroxybutanoate. Pyruvate + 2-Oxobutanoate <=> (S)-2-Aceto-2-hydroxybutanoate + CO2 (R08648, EC 2.2.1.6). Catalysed by acetolactate synthase I/III small subunit: ilvN.
Phosphoenolpyruvate <=> Pyruvate. ATP + Pyruvate <=> ADP + Phosphoenolpyruvate (R00200, EC 2.7.1.40). Catalysed by pyruvate kinase: pyk (R2B38_08685), pyk (R2B38_29135).
5-Aminopentanamide <=> 5-Aminopentanoate. 5-Aminopentanamide + H2O <=> 5-Aminopentanoate + Ammonia (R02273, EC 3.5.1.30). Catalysed by 5-aminopentanamidase: R2B38_04960.
Malonyl-[acp] methyl ester <=> 3-Ketoglutaryl-[acp] methyl ester. Malonyl-[acp] methyl ester + Malonyl-[acyl-carrier protein] <=> 3-Ketoglutaryl-[acp] methyl ester + CO2 + Acyl-carrier protein (R10115, EC 2.3.1.179). Catalysed by 3-oxoacyl-[acyl-carrier-protein] synthase II: R2B38_11635, R2B38_28555.
Glutaryl-[acp] methyl ester <=> 3-Ketopimeloyl-[acp] methyl ester. Glutaryl-[acp] methyl ester + Malonyl-[acyl-carrier protein] <=> 3-Ketopimeloyl-[acp] methyl ester + CO2 + Acyl-carrier protein (R10119, EC 2.3.1.179). Catalysed by 3-oxoacyl-[acyl-carrier-protein] synthase II: R2B38_11635, R2B38_28555.
GTP <=> 2,5-Diamino-6-(5-phospho-D-ribosylamino)pyrimidin-4(3H)-one. GTP + 4 H2O <=> Formate + 2,5-Diamino-6-(5-phospho-D-ribosylamino)pyrimidin-4(3H)-one + 2 Orthophosphate (R00425, EC 3.5.4.25). Catalysed by GTP cyclohydrolase II: ribA (R2B38_18765), ribA (R2B38_35830).
5-Amino-6-(1-D-ribitylamino)uracil + L-3,4-Dihydroxybutan-2-one 4-phosphate <=> 6,7-Dimethyl-8-(D-ribityl)lumazine. 5-Amino-6-(1-D-ribitylamino)uracil + L-3,4-Dihydroxybutan-2-one 4-phosphate <=> 6,7-Dimethyl-8-(D-ribityl)lumazine + 2 H2O + Orthophosphate (R04457, EC 2.5.1.78). Catalysed by 6,7-dimethyl-8-ribityllumazine synthase: ribH (R2B38_04895).
Aminoimidazole ribotide <=> 4-Amino-2-methyl-5-(phosphooxymethyl)pyrimidine. Aminoimidazole ribotide + S-Adenosyl-L-methionine <=> 4-Amino-2-methyl-5-(phosphooxymethyl)pyrimidine + 5'-Deoxyadenosine + L-Methionine + Formate + CO (R03472, EC 4.1.99.17). Catalysed by phosphomethylpyrimidine synthase: thiC (R2B38_19815).
beta-D-Glucuronoside <=> D-Glucuronate. H2O + beta-D-Glucuronoside <=> D-Glucuronate + Alcohol (R01478, EC 3.2.1.31). Catalysed by beta-glucuronidase: uidA (R2B38_43700).
O-Succinyl-L-homoserine <=> L-Cystathionine. O-Succinyl-L-homoserine + L-Cysteine <=> L-Cystathionine + Succinate (R03260, EC 2.5.1.48). Catalysed by cystathionine gamma-synthase: R2B38_26540.
L-Homocysteine <=> L-Methionine. 5-Methyltetrahydropteroyltri-L-glutamate + L-Homocysteine <=> Tetrahydropteroyltri-L-glutamate + L-Methionine (R04405, EC 2.1.1.14). Catalysed by 5-methyltetrahydropteroyltriglutamate--homocysteine methyltransferase: metE (R2B38_33795).
Cob(II)yrinate a,c diamide <=> Adenosyl cobyrinate a,c diamide. 2 ATP + 2 Cob(II)yrinate a,c diamide + [Reduced NADPH---hemoprotein reductase] <=> 2 Triphosphate + 2 Adenosyl cobyrinate a,c diamide + [Oxidized NADPH---hemoprotein reductase] (R12184, EC 2.5.1.17). Catalysed by cob(I)alamin adenosyltransferase: cobO (R2B38_07535).
Dimethylbenzimidazole <=> N1-(5-Phospho-alpha-D-ribosyl)-5,6-dimethylbenzimidazole. Nicotinate D-ribonucleotide + Dimethylbenzimidazole <=> Nicotinate + N1-(5-Phospho-alpha-D-ribosyl)-5,6-dimethylbenzimidazole + H+ (R04148, EC 2.4.2.21). Catalysed by nicotinate-nucleotide--dimethylbenzimidazole phosphoribosyltransferase: cobT (R2B38_05575), cobT (R2B38_09610).
(GlcA)2 (GlcNAc)1 (S)1 <=> (GlcA)1 (GlcNAc)1 (S)1. G13040 + H2O <=> G09660 + D-Glucuronate (R07818, EC 3.2.1.31). Catalysed by beta-glucuronidase: uidA.
Phenylacetyl-CoA <=> 2-(1,2-Epoxy-1,2-dihydrophenyl)acetyl-CoA. Phenylacetyl-CoA + Oxygen + NADPH + H+ <=> 2-(1,2-Epoxy-1,2-dihydrophenyl)acetyl-CoA + H2O + NADP+ (R09838, EC 1.14.13.149). Catalysed by ring-1,2-phenylacetyl-CoA epoxidase subunit PaaA: paaA (R2B38_01435); ring-1,2-phenylacetyl-CoA epoxidase subunit PaaB: paaB (R2B38_01430); ring-1,2-phenylacetyl-CoA epoxidase subunit PaaC: paaC (R2B38_01425); ring-1,2-phenylacetyl-CoA epoxidase subunit PaaD: paaD (R2B38_01420); ring-1,2-phenylacetyl-CoA epoxidase subunit PaaE: paaE (R2B38_01415).
2-(1,2-Epoxy-1,2-dihydrophenyl)acetyl-CoA <=> 2-Oxepin-2(3H)-ylideneacetyl-CoA (R09837, EC 5.3.3.18). Catalysed by 2-(1,2-epoxy-1,2-dihydrophenyl)acetyl-CoA isomerase: R2B38_16845.
3-Oxo-5,6-dehydrosuberyl-CoA <=> 5-Carboxy-2-pentenoyl-CoA. 3-Oxo-5,6-dehydrosuberyl-CoA + CoA <=> 5-Carboxy-2-pentenoyl-CoA + Acetyl-CoA (R09839, EC 2.3.1.223). Catalysed by 2-(1,2-epoxy-1,2-dihydrophenyl)acetyl-CoA isomerase: R2B38_16845.
3-Oxoadipyl-CoA <=> Succinyl-CoA. Succinyl-CoA + Acetyl-CoA <=> CoA + 3-Oxoadipyl-CoA (R00829, EC 2.3.1.16). Catalysed by acetyl-CoA acyltransferase: R2B38_04125, R2B38_10860, R2B38_43955.
Coproporphyrinogen III <=> Coproporphyrin III. Coproporphyrinogen III + 3 Oxygen <=> Coproporphyrin III + 3 Hydrogen peroxide (R04178, EC 1.3.3.15). Catalysed by protoporphyrinogen/coproporphyrinogen III oxidase: hemG.
3-Hydroxy-L-kynurenine <=> 3-Hydroxyanthranilate. 3-Hydroxy-L-kynurenine + H2O <=> 3-Hydroxyanthranilate + L-Alanine (R02668, EC 3.7.1.3). Catalysed by kynureninase: kynU (R2B38_21705).
Nicotinate D-ribonucleotide <=> Deamino-NAD+. ATP + Nicotinate D-ribonucleotide <=> Diphosphate + Deamino-NAD+ (R03005, EC 2.7.7.18). Catalysed by nicotinate-nucleotide adenylyltransferase: nadD (R2B38_12430).
Glycine <=> Iminoglycine. Glycine + Oxygen <=> Iminoglycine + Hydrogen peroxide (R07463, EC 1.4.3.19). Catalysed by glycine oxidase: thiO (R2B38_09300).
4-Methyl-2-oxopentanoate + Thiamin diphosphate <=> 3-Methyl-1-hydroxybutyl-ThPP + CO2 (R07601, EC 1.2.4.4). Catalysed by 2-oxoisovalerate dehydrogenase E1 component subunit alpha: pdhA (R2B38_20310), pdhA (R2B38_20380); 2-oxoisovalerate dehydrogenase E1 component subunit beta: R2B38_41905.

This pathway is Metabolic pathways - Streptomyces sp. N50.
KEGG pathway strk01100
